A KEGG organism pathway
Organism: Campylobacter lari subsp. concheus LMG 11760 (Prokaryotes > Bacteria > Campylobacterota > Campylobacter)
The steps and any description are KEGG's general ones. This genome's genes are matched to them by orthology.
Only part of this genome's gene assignments is listed here.

[Reactions]
- 2-Hydroxymuconate <=> gamma-Oxalocrotonate (R03966, EC 5.3.2.6). Catalysed by 4-oxalocrotonate tautomerase: CONCH_1349.
- 2-Hydroxy-5-methyl-cis,cis-muconate <=> 2-Oxo-5-methyl-cis-muconate (R05389, EC 5.3.2.6). Catalysed by 4-oxalocrotonate tautomerase: CONCH_1349.
- Phenol => 4-Hydroxybenzoate. 4-Hydroxybenzoate <=> Phenol + CO2 (R01238, EC 4.1.1.61). Catalysed by flavin prenyltransferase: ubiX (CONCH_0756).

This pathway is Degradation of aromatic compounds - Campylobacter lari subsp. concheus LMG 11760.
KEGG pathway cll01220
Class: Pathway map
